Organism: Rattus norvegicus
Category: Metabolic
Propagated by homology from PW022270

## Summary
A triglyceride (TG, triacylglycerol, TAG, or triacylglyceride) is an ester derived from glycerol and three fatty acids. Triglycerides are the main constituents of body fat in humans and other animals, as well as vegetable fat. They are also present in the blood to enable the bidirectional transference of adipose fat and blood glucose from the liver, and are a major component of human skin oils (Wikipedia). De novo biosynthesis of triglycerides is also known as the phosphatidic acid pathway, and it is mainly associated with the liver and adipose tissue. All membrane-localized enzymes are coloured dark green in the image. First, dihydroxyacetone phosphate (or glycerone phosphate) from glycolysis is used by the cytosolic enzyme glycerol-3-phosphate dehydrogenase [NAD(+)] to synthesize sn-glycerol 3-phosphate. Second, the mitochondrial outer membrane enzyme glycerol-3-phosphate acyltransferase esterifies an acyl-group to the sn-1 position of sn-glycerol 3-phosphate to form 1-acyl-sn-glycerol 3-phosphate (lysophosphatidic acid or LPA). The next three steps are localized to the endoplasmic reticulum membrane. The enzyme 1-acyl-sn-glycerol-3-phosphate acyltransferase converts LPA into phosphatidic acid (1,2-diacyl-sn-glycerol 3-phosphate) by esterifying an acyl-group to the sn-2 position of the glycerol backbone. Next, magnesium-dependent phosphatidate phosphatase catalyzes the conversion of phosphatidic acid into diacylglycerol. Last, the enzyme diacylglycerol O-acyltransferase synthesizes triacylglycerol from diacylglycerol and a fatty acyl-CoA.

## Proteins
Glycerol-3-phosphate dehydrogenase [NAD(+)] (Gpd1l, D3ZAP9); Glycerol-3-phosphate acyltransferase 2, mitochondrial (Gpat2, D3ZI76); 1-acylglycerol-3-phosphate O-acyltransferase 1; Lipin 2; Diacylglycerol O-acyltransferase 1 (Dgat1, Q9ERM3)

## Metabolites
Adrenoyl-CoA; Coenzyme A; DG(16:1(9Z)/20:3(5Z,8Z,11Z)/0:0); Dihydroxyacetone phosphate; Glycerol 3-phosphate; Hydrogen Ion; LPA(16:1(9Z)/0:0); Meadoyl-CoA; NAD; NADH; PA(16:1(9Z)/20:3(5Z,8Z,11Z)); Palmitoleyl-CoA; Phosphate; TG(16:1(9Z)/20:3(5Z,8Z,11Z)/22:4(7Z,10Z,13Z,16Z)); Water

## Reactions and transport
1. NADH + Dihydroxyacetone phosphate + Hydrogen Ion => NAD + Glycerol 3-phosphate; catalysed by Glycerol-3-phosphate dehydrogenase [NAD(+)], cytoplasmic (Gpd1l)
2. Palmitoleyl-CoA + Glycerol 3-phosphate => Coenzyme A + LPA(16:1(9Z)/0:0); catalysed by Glycerol-3-phosphate acyltransferase 2, mitochondrial (Gpat2)
3. Transport: LPA(16:1(9Z)/0:0) [Mitochondrial Outer Membrane] => LPA(16:1(9Z)/0:0) [Endoplasmic Reticulum Membrane]
4. LPA(16:1(9Z)/0:0) + Meadoyl-CoA => Coenzyme A + PA(16:1(9Z)/20:3(5Z,8Z,11Z)); catalysed by 1-acylglycerol-3-phosphate O-acyltransferase 1
5. Water + PA(16:1(9Z)/20:3(5Z,8Z,11Z)) => Phosphate + DG(16:1(9Z)/20:3(5Z,8Z,11Z)/0:0); catalysed by Lipin 2
6. Adrenoyl-CoA + DG(16:1(9Z)/20:3(5Z,8Z,11Z)/0:0) => Coenzyme A + TG(16:1(9Z)/20:3(5Z,8Z,11Z)/22:4(7Z,10Z,13Z,16Z)); catalysed by Diacylglycerol O-acyltransferase (Dgat1)

## Linked pathways
Glycolysis via Dihydroxyacetone phosphate

Pathway: De Novo Triacylglycerol Biosynthesis TG(16:1(9Z)/20:3(5Z,8Z,11Z)/22:4(7Z,10Z,13Z,16Z)) (SMP0089713, PW090733)